A KEGG organism pathway
Organism: Endosymbiont of Pachyrhynchus infernalis (Prokaryotes > Bacteria > other Gammaproteobacteria > Nardonella)
Genes are placed on KEGG's reference pathway by orthology. The organism may not use every step.
Only part of this genome's gene assignments is listed here.

## Genes
  ligA (NARPIN1_01780): DNA ligase (NAD+) [K01972; EC 6.5.1.2]
  dnaB (NARPIN1_00290): replicative DNA helicase [K02314; EC 5.6.2.3]
  dnaG (NARPIN1_01880): DNA primase [K02316; EC 2.7.7.101]
  dnaE (NARPIN1_00540): DNA polymerase III subunit alpha [K02337; EC 2.7.7.7]
  dnaN (NARPIN1_00010): DNA polymerase III subunit beta [K02338; EC 2.7.7.7]
  holB (NARPIN1_01600): DNA polymerase III subunit delta' [K02341; EC 2.7.7.7]
  dnaQ (NARPIN1_01680): DNA polymerase III subunit epsilon [K02342; EC 2.7.7.7]
  dnaX (NARPIN1_02030): DNA polymerase III subunit gamma/tau [K02343; EC 2.7.7.7]
  ssb (NARPIN1_00680): single-strand DNA-binding protein [K03111]
  rnhA (NARPIN1_01670): ribonuclease HI [K03469; EC 3.1.26.4]

Name of this pathway: DNA replication - Endosymbiont of Pachyrhynchus infernalis
KEGG pathway eop03030
Class: Genetic Information Processing > Replication and repair
